One subsystem of Path2Models BMID000000141407, a genome-scale metabolic model of Nitrosomonas europaea (strain ATCC 19718 / NBRC 14298): 35 reactions and 46 genes.
The model assigns no subsystems; reactions are grouped by the KEGG pathway of their KEGG reaction, so a group may be only a fragment of its pathway. Arrows are two-way because the pipeline did not curate directions.

1. 2-(Nomega-L-arginino)succinate arginine-lyase (fumarate-forming), EC 4.3.2.1
   L-argininium(1+) + fumarate(2-) <=> (N(omega)-L-arginino)succinate(1-)  (intracellular)
   Genes: NE1854 or MetaCyc_GJNO_1890_MONOMER
   KEGG R01086

2. L-Citrulline:L-aspartate ligase (AMP-forming), EC 6.3.4.5
   H(+) + diphosphate(3-) + AMP + (N(omega)-L-arginino)succinate(1-) <=> L-citrulline zwitterion + ATP + L-aspartate(1-)  (intracellular)
   Genes: NE1437 or MetaCyc_GJNO_1467_MONOMER
   KEGG R01954

3. Carbamoyl-phosphate:L-ornithine carbamoyltransferase, EC 2.1.3.3
   H(+) + L-citrulline zwitterion + phosphate <=> L-ornithinium(1+) + carbamoyl phosphate(2-)  (intracellular)
   Genes: MetaCyc_GJNO_1468_MONOMER
   KEGG R01398

4. N2-Acetyl-L-ornithine:L-glutamate N-acetyltransferase, EC 2.3.1.35
   L-ornithinium(1+) + N-acetyl-L-glutamate(2-) <=> N(2)-acetyl-L-ornithine zwitterion + L-glutamate  (intracellular)
   Genes: NE2213 or MetaCyc_GJNO_2257_MONOMER
   KEGG R02282

5. N2-Acetyl-L-ornithine:2-oxoglutarate aminotransferase, EC 2.6.1.11
   2-oxoglutarate + N(2)-acetyl-L-ornithine zwitterion <=> 2-acetamido-5-oxopentanoate + L-glutamate  (intracellular)
   Genes: NE1439 or MetaCyc_GJNO_1469_MONOMER
   KEGG R02283

6. N-acetyl-L-glutamate-5-semialdehyde:NADP+ 5-oxidoreductase (phosphrylating), EC 1.2.1.38
   H(+) + N-acetyl-L-gamma-glutamyl phosphate(3-) + NADPH <=> 2-acetamido-5-oxopentanoate + NADP(+) + phosphate  (intracellular)
   Genes: NE1482 or MetaCyc_GJNO_1512_MONOMER
   KEGG R03443

7. L-Glutamate:NADP+ oxidoreductase (deaminating), EC 1.4.1.13, 1.4.1.2, 1.4.1.3, 1.4.1.4
   H2O + NADP(+) + L-glutamate <=> H(+) + NH4(+) + 2-oxoglutarate + NADPH  (intracellular)
   Genes: NE1616 or NE0786 or MetaCyc_GJNO_1647_MONOMER
   KEGG R00248

8. L-Ornithine:2-oxo-acid aminotransferase, EC 2.6.1.13
   L-ornithinium(1+) + 2-oxoglutarate <=> L-glutamic 5-semialdehyde zwitterion + L-glutamate  (intracellular)
   Genes: NE0142
   KEGG R00667

9. L-glutamate-5-semialdehyde:NADP+ 5-oxidoreductase (phosphorylating), EC 1.2.1.41
   H(+) + L-gamma-glutamyl phosphate(2-) + NADPH <=> L-glutamic 5-semialdehyde zwitterion + NADP(+) + phosphate  (intracellular)
   Genes: NE2158 or MetaCyc_GJNO_2199_MONOMER
   KEGG R03313

10. R03314
   H(+) + H2O + (S)-1-pyrroline-5-carboxylate <=> L-glutamic 5-semialdehyde zwitterion  (intracellular)
   KEGG R03314

11. L-Proline:NADP+ 5-oxidoreductase, EC 1.5.1.2
   2 H(+) + (S)-1-pyrroline-5-carboxylate + NADPH <=> L-proline + NADP(+)  (intracellular)
   Genes: NE0393 or MetaCyc_GJNO_407_MONOMER
   KEGG R01251

12. trans-4-Hydroxy-L-proline:NADP+ 5-oxidoreductase, EC 1.5.1.12, 1.5.1.2
   H(+) + H(+) + NADPH + 1-pyrroline-3-hydroxy-5-carboxylate <=> NADP(+) + trans-4-hydroxy-L-proline zwitterion  (intracellular)
   Genes: NE0393
   KEGG R03293

13. trans-4-Hydroxy-L-proline:NAD+ 5-oxidoreductase, EC 1.5.1.12, 1.5.1.2
   H(+) + H(+) + NADH(2-) + 1-pyrroline-3-hydroxy-5-carboxylate <=> NAD(+) + trans-4-hydroxy-L-proline zwitterion  (intracellular)
   Genes: NE0393
   KEGG R03291

14. trans-4-Hydroxy-L-proline:(acceptor) oxidoreductase, EC 1.5.-.-, 1.5.1.12, 1.5.99.8
   H(+) + FADH2 + 1-pyrroline-3-hydroxy-5-carboxylate <=> trans-4-hydroxy-L-proline zwitterion + FAD  (intracellular)
   Genes: NE0393
   KEGG R03295

15. L-Proline:NAD+ 5-oxidoreductase, EC 1.5.1.2, 1.5.99.8
   H(+) + H(+) + NADH(2-) + (S)-1-pyrroline-5-carboxylate <=> L-proline + NAD(+)  (intracellular)
   Genes: NE0393
   KEGG R01248

16. L-glutamate:NAD+ oxidoreductase (deaminating), EC 1.4.1.2, 1.4.1.3, 1.4.1.4
   H2O + NAD(+) + L-glutamate <=> H(+) + NADH(2-) + NH4(+) + 2-oxoglutarate  (intracellular)
   Genes: NE1616 or NE0786
   KEGG R00243

17. L-erythro-4-hydroxyglutamate:2-oxoglutarate aminotransferase, EC 2.6.1.1, 2.6.1.23
   2-oxoglutarate + 4-hydroxy-L-glutamate(1-) <=> L-glutamate + D-4-hydroxy-2-oxoglutarate  (intracellular)
   Genes: NE0786 or NE1486
   KEGG R05052

18. D-Aspartate:2-oxoglutarate aminotransferase, EC 2.6.1.21
   4-hydroxy-L-glutamate(1-) + oxaloacetate <=> D-4-hydroxy-2-oxoglutarate + D-aspartate(1-)  (intracellular)
   Genes: NE1486 or NE0786
   KEGG R05053

19. L-Glutamate:ammonia ligase (ADP-forming), EC 6.3.1.2
   H(+) + L-glutamine zwitterion + ADP + phosphate <=> NH4(+) + ATP + L-glutamate  (intracellular)
   Genes: NE0504 or MetaCyc_GJNO_523_MONOMER
   KEGG R00253

20. acetyl-CoA:L-glutamate N-acetyltransferase, EC 2.1.4.1, 2.3.1.1
   H(+) + CoA + N-acetyl-L-glutamate(2-) <=> acetyl-CoA(4-) + L-glutamate  (intracellular)
   Genes: NE0778 or NE2213 or MetaCyc_GJNO_799_MONOMER or MetaCyc_GJNO_2257_MONOMER
   KEGG R00259

21. ATP:L-glutamate 5-phosphotransferase, EC 2.7.2.11
   ATP + L-glutamate <=> L-gamma-glutamyl phosphate(2-) + ADP  (intracellular)
   Genes: NE1290 or MetaCyc_GJNO_1315_MONOMER
   KEGG R00239

22. L-Glutamine amidohydrolase, EC 1.4.1.13, 1.4.7.1, 3.5.1.2, 3.5.1.38, 4.3.3.6, 6.3.5.4, 6.3.5.5
   H2O + L-glutamine zwitterion <=> NH4(+) + L-glutamate  (intracellular)
   Genes: NE0504 or MetaCyc_GJNO_2163_MONOMER or MetaCyc_GJNO_2465_MONOMER or MetaCyc_GJNO_1150_MONOMER or MetaCyc_GJNO_1692_MONOMER or MetaCyc_GJNO_1693_MONOMER or MetaCyc_GJNO_1825_MONOMER or MetaCyc_GJNO_1828_MONOMER
   KEGG R00256

23. Carbon-dioxide:ammonia ligase (ADP-forming,carbamate-phosphorylating), EC 6.3.4.16
   3 H(+) + carbamoyl phosphate(2-) + 2 ADP + phosphate <=> CO(2) + NH4(+) + H2O + 2 ATP  (intracellular)
   Genes: MetaCyc_GJNO_2465_MONOMER
   KEGG R00149

24. S-adenosyl-L-methionine carboxy-lyase [(5-deoxy-5-adenosyl)(3-aminopropyl)methylsulfonium-forming], EC 4.1.1.50
   H(+) + S-adenosyl-L-methionine <=> CO(2) + S-adenosylmethioninaminium  (intracellular)
   Genes: NE0348 or MetaCyc_GJNO_359_MONOMER
   KEGG R00178

25. S-adenosylmethioninamine:putrescine 3-aminopropyltransferase, EC 2.5.1.16
   H(+) + spermidine(3+) + 5'-S-methyl-5'-thioadenosine <=> putrescine + S-adenosylmethioninaminium  (intracellular)
   Genes: NE0347 or MetaCyc_GJNO_358_MONOMER
   KEGG R01920

26. S-adenosylmethioninamine:spermidine 3-aminopropyltransferase, EC 2.5.1.16, 2.5.1.22
   H(+) + 5'-S-methyl-5'-thioadenosine + spermine(4+) <=> spermidine(3+) + S-adenosylmethioninaminium  (intracellular)
   Genes: NE0347 or MetaCyc_GJNO_358_MONOMER
   KEGG R02869

27. Agmatine amidinohydrolase, EC 3.5.3.11
   H2O + agmatinium(2+) <=> urea + putrescine  (intracellular)
   Genes: NE1147 or MetaCyc_GJNO_1170_MONOMER
   KEGG R01157

28. L-ornithine carboxy-lyase (putrescine-forming), EC 4.1.1.17
   H(+) + L-ornithinium(1+) <=> putrescine + CO(2)  (intracellular)
   Genes: NE0909 or MetaCyc_GJNO_931_MONOMER
   KEGG R00670

29. L-arginine carboxy-lyase (agmatine-forming), EC 4.1.1.19
   H(+) + L-argininium(1+) <=> CO(2) + agmatinium(2+)  (intracellular)
   KEGG R00566

30. ATP:carbamate phosphotransferase, EC 2.7.2.2
   2 H(+) + carbamoyl phosphate(2-) + ADP <=> CO(2) + NH4(+) + ATP  (intracellular)
   KEGG R00150

31. Urea:carbon-dioxide ligase (ADP-forming), EC 6.3.4.6
   H(+) + urea-1-carboxylate + ADP + phosphate <=> urea + ATP + bicarbonate  (intracellular)
   Genes: NE2420
   KEGG R00774

32. R00135, EC 3.4.11.5
   H2O + a peptide <=> L-proline + a peptide  (intracellular)
   Genes: NE2295
   KEGG R00135

33. L-proline:(acceptor) oxidoreductase, EC 1.5.99.8
   H(+) + AH2 + (S)-1-pyrroline-5-carboxylate <=> L-proline + an oxidized electron acceptor  (intracellular)
   Genes: NE0393
   KEGG R01253

34. N2-Acetyl-L-ornithine amidohydrolase, EC 3.5.1.14, 3.5.1.16
   H2O + N(2)-acetyl-L-ornithine zwitterion <=> L-ornithinium(1+) + acetate  (intracellular)
   Genes: NE2213 or MetaCyc_GJNO_2084_MONOMER
   KEGG R00669

35. ATP:N-acetyl-L-glutamate 5-phosphotransferase, EC 2.7.2.8
   ATP + N-acetyl-L-glutamate(2-) <=> N-acetyl-L-gamma-glutamyl phosphate(3-) + ADP  (intracellular)
   Genes: NE1005 or MetaCyc_GJNO_1028_MONOMER
   KEGG R02649

Subsystem: Arginine and proline metabolism